model_aferrooxidans_tese (ruirnunes/MicrobialCommunity): Lipoic acid metabolism
Organism: an organism or community that the file does not name
7 reactions and 4 genes.

1. Octanoyl-[acp] + Glycine cleavage system H <=> [Glycine cleavage system H]-N6-octanoyl-L-lysine + Acyl-carrier protein (R12428__cytop), EC 2.3.1.181
   Octanoyl-[acp] + Glycine cleavage system H <-> [Glycine cleavage system H]-N6-octanoyl-L-lysine + Acyl-carrier protein  (cytoplasmic)
   Genes: Afer_1254

2. Octanoyl-[acp] + Lipoyl-carrier protein E2 <=> [Lipoyl-carrier protein E2]-N6-octanoyl-L-lysine + Acyl-carrier protein (R12427__cytop), EC 2.3.1.181
   Lipoyl-carrier protein E2 + Octanoyl-[acp] <-> [Lipoyl-carrier protein E2]-N6-octanoyl-L-lysine + Acyl-carrier protein  (cytoplasmic)
   Genes: Afer_1254

3. ATP + Octanoic acid + Lipoyl-carrier protein E2 <=> [Lipoyl-carrier protein E2]-N6-octanoyl-L-lysine + AMP + Diphosphate (R12429__cytop), EC 6.3.1.20
   Octanoic acid + Lipoyl-carrier protein E2 + ATP <-> Diphosphate + [Lipoyl-carrier protein E2]-N6-octanoyl-L-lysine + AMP  (cytoplasmic)
   Genes: Afer_1056 or Afer_1054

4. [Lipoyl-carrier protein E2]-N6-octanoyl-L-lysine + [Fe-S] cluster scaffold protein carrying a [4Fe-4S]2+ cluster + 2 S-Adenosyl-L-methionine + 2 Reduced [2Fe-2S] ferredoxin + 8 H+ <=> Enzyme N6-(dihydrolipoyl)lysine + [Fe-S] cluster scaffold protein + 2 Hydrogen sulfide + 4 Fe2+ + 2 L-Methionine + 2 5'-Deoxyadenosine + 2 Oxidized [2Fe-2S] ferredoxin (R12423__cytop), EC 2.8.1.8
   [Fe-S] cluster scaffold protein carrying a [4Fe-4S]2+ cluster + [Lipoyl-carrier protein E2]-N6-octanoyl-L-lysine + 2 S-Adenosyl-L-methionine + 2 Reduced [2Fe-2S] ferredoxin + 8 H+ <-> 2 L-Methionine + 2 5'-Deoxyadenosine + 2 Oxidized [2Fe-2S] ferredoxin + 4 Fe2+ + [Fe-S] cluster scaffold protein + Enzyme N6-(dihydrolipoyl)lysine + 2 Hydrogen sulfide  (cytoplasmic)
   Genes: Afer_0719

5. [Glycine cleavage system H]-N6-octanoyl-L-lysine + [Fe-S] cluster scaffold protein carrying a [4Fe-4S]2+ cluster + 2 S-Adenosyl-L-methionine + 2 Reduced [2Fe-2S] ferredoxin + 8 H+ <=> Dihydrolipoylprotein + [Fe-S] cluster scaffold protein + 2 Hydrogen sulfide + 4 Fe2+ + 2 L-Methionine + 2 5'-Deoxyadenosine + 2 Oxidized [2Fe-2S] ferredoxin (R12424__cytop), EC 2.8.1.8
   [Glycine cleavage system H]-N6-octanoyl-L-lysine + [Fe-S] cluster scaffold protein carrying a [4Fe-4S]2+ cluster + 2 S-Adenosyl-L-methionine + 2 Reduced [2Fe-2S] ferredoxin + 8 H+ <-> 2 L-Methionine + 2 5'-Deoxyadenosine + 2 Oxidized [2Fe-2S] ferredoxin + 4 Fe2+ + [Fe-S] cluster scaffold protein + Dihydrolipoylprotein + 2 Hydrogen sulfide  (cytoplasmic)
   Genes: Afer_0719

6. ATP + (R)-Lipoate + Lipoyl-carrier protein E2 <=> Enzyme N6-(lipoyl)lysine + AMP + Diphosphate (R12449__cytop)
   (R)-Lipoate + Lipoyl-carrier protein E2 + ATP <-> Enzyme N6-(lipoyl)lysine + Diphosphate + AMP  (cytoplasmic)

7. ATP + (R)-Lipoate + Glycine cleavage system H <=> Lipoylprotein + AMP + Diphosphate (R12433__cytop), EC 6.3.1.20
   (R)-Lipoate + Glycine cleavage system H + ATP <-> Diphosphate + Lipoylprotein + AMP  (cytoplasmic)
   Genes: Afer_1056 or Afer_1054

Genes: Afer_1254, Afer_1056, Afer_1054, Afer_0719